# Cardiolipin Biosynthesis CL(i-15:0/17:0/21:0/25:0) (SMP0691535)

Organism: Rattus norvegicus
Category: Metabolite Pathway / Metabolic
Propagated by homology from SMP0237673

## Description
Cardiolipin (CL) is an important component of the inner mitochondrial membrane where it constitutes about 20% of the total lipid composition. It is essential for the optimal function of numerous enzymes that are involved in mitochondrial energy metabolism (Wikipedia). Cardiolipin biosynthesis occurs mainly in the mitochondria, but there also exists an alternative synthesis route for CDP-diacylglycerol that takes place in the endoplasmic reticulum. This second route may supplement this pathway. All membrane-localized enzymes are coloured dark green in the image. First, dihydroxyacetone phosphate (or glycerone phosphate) from glycolysis is used by the cytosolic enzyme glycerol-3-phosphate dehydrogenase [NAD(+)] to synthesize sn-glycerol 3-phosphate. Second, the mitochondrial outer membrane enzyme glycerol-3-phosphate acyltransferase esterifies an acyl-group to the sn-1 position of sn-glycerol 3-phosphate to form 1-acyl-sn-glycerol 3-phosphate (lysophosphatidic acid or LPA). Third, the enzyme 1-acyl-sn-glycerol-3-phosphate acyltransferase converts LPA into phosphatidic acid (PA or 1,2-diacyl-sn-glycerol 3-phosphate) by esterifying an acyl-group to the sn-2 position of the glycerol backbone. PA is then transferred to the inner mitochondrial membrane to continue cardiolipin synthesis. Fourth, magnesium-dependent phosphatidate cytidylyltransferase catalyzes the conversion of PA into CDP-diacylglycerol. Fifth, CDP-diacylglycerol--glycerol-3-phosphate 3-phosphatidyltransferase synthesizes phosphatidylglycerophosphate (PGP). Sixth, phosphatidylglycerophosphatase and protein-tyrosine phosphatase dephosphorylates PGP to form phosphatidylglycerol (PG). Last, cardiolipin synthase catalyzes the synthesis of cardiolipin by transferring a phosphatidyl group from a second CDP-diacylglycerol to PG. It requires a divalent metal cation cofactor.

## References
PMID 15057822, PMID 22673903, PMID 15489334, PMID 15632090